Cardiolipin Biosynthesis CL(i-13:0/i-13:0/i-13:0/i-14:0) (SMP0057340, PW058261)

Organism: Homo sapiens
Category: Disease

Summary
Cardiolipin (CL) is an important component of the inner mitochondrial membrane where it constitutes about 20% of the total lipid composition. It is essential for the optimal function of numerous enzymes that are involved in mitochondrial energy metabolism. (Wikipedia) Cardiolipin biosynthesis occurs mainly in the mitochondria, but there also exists an alternative synthesis route for CDP-diacylglycerol that takes place in the endoplasmic reticulum. This second route may supplement this pathway. All membrane-localized enzymes are coloured dark green in the image. First, dihydroxyacetone phosphate (or glycerone phosphate) from glycolysis is used by the cytosolic enzyme glycerol-3-phosphate dehydrogenase [NAD(+)] to synthesize sn-glycerol 3-phosphate. Second, the mitochondrial outer membrane enzyme glycerol-3-phosphate acyltransferase esterifies an acyl-group to the sn-1 position of sn-glycerol 3-phosphate to form 1-acyl-sn-glycerol 3-phosphate (lysophosphatidic acid or LPA). Third, the enzyme 1-acyl-sn-glycerol-3-phosphate acyltransferase converts LPA into phosphatidic acid (PA or 1,2-diacyl-sn-glycerol 3-phosphate) by esterifying an acyl-group to the sn-2 position of the glycerol backbone. PA is then transferred to the inner mitochondrial membrane to continue cardiolipin synthesis. Fourth, magnesium-dependent phosphatidate cytidylyltransferase catalyzes the conversion of PA into CDP-diacylglycerol. Fifth, CDP-diacylglycerol--glycerol-3-phosphate 3-phosphatidyltransferase synthesizes phosphatidylglycerophosphate (PGP). Sixth, phosphatidylglycerophosphatase and protein-tyrosine phosphatase dephosphorylates PGP to form phosphatidylglycerol (PG). Last, cardiolipin synthase catalyzes the synthesis of cardiolipin by transferring a phosphatidyl group from a second CDP-diacylglycerol to PG. It requires a divalent metal cation cofactor. Newly synthesized cardiolipins undergo remodeling, a process carried out by the enzyme tafazzin. A mutated tafazzin gene disrupts this post-synthetic remodeling and causes Barth syndrome (BTHS), an X-linked human disease (PMID: 16973164). BTHS patients seem to lack acyl specificity and consequently, many potential cardiolipin species can exist (PMID: 16226238).

Proteins
Phosphatidate cytidylyltransferase 2 (CDS2, O95674); Cardiolipin synthase (CRLS1, Q9UJA2); CDP-diacylglycerol--glycerol-3-phosphate 3-phosphatidyltransferase, mitochondrial (PGS1, Q32NB8); Glycerol-3-phosphate acyltransferase 1, mitochondrial (GPAM, Q9HCL2); Glycerol-3-phosphate dehydrogenase [NAD(+)], cytoplasmic (GPD1, P21695); Phosphatidylglycerophosphatase and protein-tyrosine phosphatase 1 (PTPMT1, Q8WUK0); 1-acyl-sn-glycerol-3-phosphate acyltransferase epsilon (AGPAT5, Q9NUQ2)

Metabolites
CDP-DG(i-13:0/i-13:0); CDP-DG(i-13:0/i-14:0); CL(i-13:0/i-13:0/i-13:0/i-14:0); Coenzyme A; Cytidine monophosphate; Cytidine triphosphate; Dihydroxyacetone phosphate; Glycerol 3-phosphate; Hydrogen Ion; Isotridecanoyl-CoA; LPA(i-13:0/0:0); NAD; NADH; PA(i-13:0/i-13:0); PG(i-13:0/i-13:0); PGP(i-13:0/i-13:0); Phosphate; Pyrophosphate; Water

Reactions
1. NADH + Dihydroxyacetone phosphate + Hydrogen Ion => NAD + Glycerol 3-phosphate; enzyme: Glycerol-3-phosphate dehydrogenase [NAD(+)], cytoplasmic (GPD1)
2. Isotridecanoyl-CoA + Glycerol 3-phosphate => Coenzyme A + LPA(i-13:0/0:0); enzyme: Glycerol-3-phosphate acyltransferase 1, mitochondrial (GPAM)
3. LPA(i-13:0/0:0) + Isotridecanoyl-CoA => Coenzyme A + PA(i-13:0/i-13:0); enzyme: 1-acyl-sn-glycerol-3-phosphate acyltransferase epsilon (AGPAT5)
4. Cytidine triphosphate + PA(i-13:0/i-13:0) => CDP-DG(i-13:0/i-13:0) + Pyrophosphate; enzyme: Phosphatidate cytidylyltransferase 2 (CDS2); EC 2.7.7.41
5. CDP-DG(i-13:0/i-13:0) + Glycerol 3-phosphate => Cytidine monophosphate + PGP(i-13:0/i-13:0); enzyme: CDP-diacylglycerol--glycerol-3-phosphate 3-phosphatidyltransferase, mitochondrial (PGS1); EC 2.7.8.5
6. Water + PGP(i-13:0/i-13:0) => Phosphate + PG(i-13:0/i-13:0); enzyme: Phosphatidylglycerophosphatase and protein-tyrosine phosphatase 1 (PTPMT1)
7. CDP-DG(i-13:0/i-14:0) + PG(i-13:0/i-13:0) => Cytidine monophosphate + CL(i-13:0/i-13:0/i-13:0/i-14:0); enzyme: Cardiolipin synthase (CRLS1)

Linked pathways
Glycolysis via Dihydroxyacetone phosphate

References
PMID 16678169, PMID 21173190, PMID 22409430, PMID 18238778, PMID 16460752, PMID 24549054, PMID 7772607, PMID 14702039, PMID 17974005